Path2Models BMID000000142083: D-Arginine and D-ornithine metabolism
Organism: Bacillus megaterium WSH-002
3 reactions and 1 gene.
The model assigns no subsystems; reactions are grouped by the KEGG pathway of their KEGG reaction, so a group may be only a fragment of its pathway. Arrows are two-way because the pipeline did not curate directions.

- D-argininium(1+) + a 2-oxocarboxylate ⇌ 5-guanidino-2-oxopentanoate + a D-amino acid in the intracellular. D-Arginine:2-oxoglutarate aminotransferase (EC 2.6.1.21), encoded by BMWSH_1186. KEGG R02924.
- D-ornithinium(1+) + a 2-oxocarboxylate ⇌ 5-amino-2-oxopentanoic acid zwitterion + a D-amino acid in the intracellular. D-Ornithine:2-oxoglutarate aminotransferase (EC 2.6.1.21), encoded by BMWSH_1186. KEGG R02459.
- NH4(+) + 5-amino-2-oxopentanoic acid zwitterion + hydrogen peroxide ⇌ D-ornithinium(1+) + H2O + dioxygen in the intracellular. D-Ornithine:oxygen oxidoreductase (deaminating) (EC 1.4.3.3), encoded by BMWSH_1186. KEGG R02457.